Pathway: Naphthalene degradation - Lactococcus lactis subsp. lactis Il1403
KEGG pathway lla00626
Organism: Lactococcus lactis subsp. lactis Il1403 (Prokaryotes > Bacteria > Bacilli > Lactococcus)
Genes are placed on KEGG's reference pathway by orthology. The organism may not use every step.
Class: Metabolism > Xenobiotics biodegradation and metabolism

Reactions:
1-Hydroxymethylnaphthalene => 1-Naphthaldehyde. 1-Hydroxymethylnaphthalene + NAD+ <=> 1-Naphthaldehyde + NADH + H+ (R06917, EC 1.1.1.1). Catalysed by acetaldehyde dehydrogenase / alcohol dehydrogenase: adhE (L13145); alcohol dehydrogenase, propanol-preferring: adhA (L55758).
(2-Naphthyl)methanol => 2-Naphthaldehyde. (2-Naphthyl)methanol + NAD+ <=> 2-Naphthaldehyde + NADH + H+ (R06927, EC 1.1.1.1). Catalysed by acetaldehyde dehydrogenase / alcohol dehydrogenase: adhE; alcohol dehydrogenase, propanol-preferring: adhA.
